AGORA2 Cutibacterium acnes HL036PA1: Heme synthesis
Organism: Cutibacterium acnes HL036PA1
10 reactions and 11 genes.

1. glutamate-1-semialdehyde aminotransferase (G1SAT), EC 5.4.3.8
   L-Glutamate 1-semialdehyde ⇌ 5-Amino-4-oxopentanoate  (cytosol)
   Genes: HMPREF9604_RS08890

2. Porphobilinogen Synthase (PPBNGS), EC 4.2.1.24
   2 5-Amino-4-oxopentanoate → 2 H2O + H+ + Porphobilinogen  (cytosol)
   Genes: HMPREF9604_RS08895

3. Hydroxymethylbilane Synthase (HMBS), EC 2.5.1.61, 4.3.1.8
   H2O + 4 Porphobilinogen → Hydroxymethylbilane + 4 Ammonium  (cytosol)
   Genes: HMPREF9604_RS08905

4. Uroporphyrinogen-Iii Synthase (UPP3S), EC 4.2.1.75
   Hydroxymethylbilane → H2O + Uroporphyrinogen III  (cytosol)
   Genes: HMPREF9604_RS08900 or HMPREF9604_RS08980

5. Uroporphyrinogen Decarboxylase (Uroporphyrinogen Iii) (UPPDC1), EC 4.1.1.37
   4 H+ + Uroporphyrinogen III → 4 CO2 + Coproporphyrinogen III  (cytosol)
   Genes: HMPREF9604_RS08915

6. Coproporphyrinogen Oxidase (O2 Required) (CPPPGO), EC 1.3.3.3
   Coproporphyrinogen III + 2 H+ + O2 → 2 CO2 + 2 H2O + Protoporphyrinogen IX  (cytosol)
   Genes: HMPREF9604_RS03270

7. protoporphyrin hydrolase (PPPH), EC 1.3.3.4
   3 O2 + 2 Protoporphyrinogen IX → 6 H2O + 2 Protoporphyrin  (cytosol)
   Genes: HMPREF9604_RS08910 or HMPREF9604_RS05310

8. Ferrochelatase, Cytosol (FCLTc)
   Fe2+ + Protoporphyrin → 2 H+ + Protoheme  (cytosol)
   Genes: HMPREF9604_RS08925

9. Heme O synthase (HEMEOS), EC 2.5.1.-
   Farnesyl diphosphate + H2O + Protoheme → Heme O + Diphosphate  (cytosol)
   Genes: HMPREF9604_RS10895

10. uroporphyrinogen decarboxylase (uroporphyrinogen I) (UPPDC2b), EC 4.1.1.37
   UroporphyrinogenI + 4 H+ → 4 CO2 + Coproporphyrinogen I  (cytosol)
   Genes: HMPREF9604_RS08915